One subsystem of ecModel (SysBioChalmers/EnzymeConstrained_humanModels), a genome-scale metabolic model of Homo sapiens: 41 reactions and 15 genes.

reaction | equation | compartment | EC | gene rule | PMID
(arm) | FAD + linoleoyl-CoA → pmet_HMR_3275 | mitochondria | - | ACADVL or ACADM or ACAD9 | -
(No1) | 6.825e-06 prot_P49748 [extracellular] + pmet_HMR_3275 [mitochondria] → FADH2 [mitochondria] + trans,cis,cis-2,9,12-octadecatrienoyl-CoA [mitochondria] | several | - | ACADVL | -
(No1) | H2O [mitochondria] + trans,cis,cis-2,9,12-octadecatrienoyl-CoA [mitochondria] + 4.9017e-08 prot_P30084 [extracellular] + 4.9017e-08 prot_P40939 [extracellular] + 4.9017e-08 prot_Q08426 [extracellular] → (3S)-3-hydroxylinoleoyl-CoA [mitochondria] | several | - | HADHA and EHHADH and ECHS1 | -
(No1) | (3S)-3-hydroxylinoleoyl-CoA [mitochondria] + NAD+ [mitochondria] + 1.5288e-07 prot_P40939 [extracellular] + 1.5288e-07 prot_Q16836 [extracellular] + 1.5288e-07 prot_Q99714 [extracellular] → 3-oxolinoleoyl-CoA [mitochondria] + H+ [mitochondria] + NADH [mitochondria] | several | - | HSD17B10 and HADHA and HADH | -
(No1) | 3-oxolinoleoyl-CoA [mitochondria] + CoA [mitochondria] + 1.8769e-05 prot_P40939 [extracellular] + 1.8769e-05 prot_P42765 [extracellular] + 1.8769e-05 prot_P55084 [extracellular] → acetyl-CoA [mitochondria] + cis,cis-palmito-7,10-dienoyl-CoA [mitochondria] | several | - | HADHA and HADHB and ACAA2 | -
(arm) | cis,cis-palmito-7,10-dienoyl-CoA + FAD → pmet_HMR_3280 | mitochondria | - | ACADVL or ACADM or ACAD9 | -
(No1) | 6.825e-06 prot_P49748 [extracellular] + pmet_HMR_3280 [mitochondria] → FADH2 [mitochondria] + trans,cis,cis-2,7,10-hexadecatrienoyl-CoA [mitochondria] | several | - | ACADVL | -
(No1) | H2O [mitochondria] + trans,cis,cis-2,7,10-hexadecatrienoyl-CoA [mitochondria] + 4.9017e-08 prot_P30084 [extracellular] + 4.9017e-08 prot_P40939 [extracellular] + 4.9017e-08 prot_Q08426 [extracellular] → (3S)-3-hydroxy-cis,cis-palmito-7,10-dienoyl-CoA [mitochondria] | several | - | HADHA and EHHADH and ECHS1 | -
(No1) | (3S)-3-hydroxy-cis,cis-palmito-7,10-dienoyl-CoA [mitochondria] + NAD+ [mitochondria] + 1.5288e-07 prot_P40939 [extracellular] + 1.5288e-07 prot_Q16836 [extracellular] + 1.5288e-07 prot_Q99714 [extracellular] → 3-oxo-cis,cis-7,10-hexadecadienoyl-CoA [mitochondria] + H+ [mitochondria] + NADH [mitochondria] | several | - | HSD17B10 and HADHA and HADH | -
(No1) | 3-oxo-cis,cis-7,10-hexadecadienoyl-CoA [mitochondria] + CoA [mitochondria] + 1.8769e-05 prot_P40939 [extracellular] + 1.8769e-05 prot_P42765 [extracellular] + 1.8769e-05 prot_P55084 [extracellular] → acetyl-CoA [mitochondria] + cis,cis-myristo-5,8-dienoyl-CoA [mitochondria] | several | - | HADHA and HADHB and ACAA2 | -
(arm) | cis,cis-myristo-5,8-dienoyl-CoA + FAD → pmet_HMR_3284 | mitochondria | - | ACADVL or ACADM or ACAD9 | -
(No1) | 6.825e-06 prot_P49748 [extracellular] + pmet_HMR_3284 [mitochondria] → FADH2 [mitochondria] + trans-2-cis,cis-5,8-tetradecatrienoyl-CoA [mitochondria] | several | - | ACADVL | -
(No1) | H2O [mitochondria] + trans-2-cis,cis-5,8-tetradecatrienoyl-CoA [mitochondria] + 4.9017e-08 prot_P30084 [extracellular] + 4.9017e-08 prot_P40939 [extracellular] + 4.9017e-08 prot_Q08426 [extracellular] → 3(S)-hydroxy-(5Z,8Z)-tetradecadienoyl-CoA [mitochondria] | several | - | HADHA and EHHADH and ECHS1 | -
(No1) | 3(S)-hydroxy-(5Z,8Z)-tetradecadienoyl-CoA [mitochondria] + NAD+ [mitochondria] + 1.5288e-07 prot_P40939 [extracellular] + 1.5288e-07 prot_Q16836 [extracellular] + 1.5288e-07 prot_Q99714 [extracellular] → 3-oxo-cis,cis-5,8-tetradecadienoyl-CoA [mitochondria] + H+ [mitochondria] + NADH [mitochondria] | several | - | HSD17B10 and HADHA and HADH | -
(No1) | 3-oxo-cis,cis-5,8-tetradecadienoyl-CoA [mitochondria] + CoA [mitochondria] + 1.8769e-05 prot_P40939 [extracellular] + 1.8769e-05 prot_P42765 [extracellular] + 1.8769e-05 prot_P55084 [extracellular] → acetyl-CoA [mitochondria] + cis,cis-3,6-dodecadienoyl-CoA [mitochondria] | several | - | HADHA and HADHB and ACAA2 | -
(arm) | cis,cis-3,6-dodecadienoyl-CoA + FAD → pmet_HMR_3288 | mitochondria | - | ECH1 or ECI1 or ECI2 | -
(No1) | 5.6805e-08 prot_Q13011 [extracellular] + pmet_HMR_3288 [mitochondria] → FADH2 [mitochondria] + trans,cis-lauro-2,6-dienoyl-CoA [mitochondria] | several | - | ECH1 | -
(No1) | H2O [mitochondria] + trans,cis-lauro-2,6-dienoyl-CoA [mitochondria] + 4.9017e-08 prot_P30084 [extracellular] + 4.9017e-08 prot_P40939 [extracellular] + 4.9017e-08 prot_Q08426 [extracellular] → (3S)-3-hydroxydodec-cis-6-enoyl-CoA [mitochondria] | several | - | HADHA and EHHADH and ECHS1 | -
(No1) | (3S)-3-hydroxydodec-cis-6-enoyl-CoA [mitochondria] + NAD+ [mitochondria] + 1.5288e-07 prot_P40939 [extracellular] + 1.5288e-07 prot_Q16836 [extracellular] + 1.5288e-07 prot_Q99714 [extracellular] → 3-oxolaur-6-cis-enoyl-CoA [mitochondria] + H+ [mitochondria] + NADH [mitochondria] | several | - | HSD17B10 and HADHA and HADH | -
(No1) | 3-oxolaur-6-cis-enoyl-CoA [mitochondria] + CoA [mitochondria] + 1.8769e-05 prot_P40939 [extracellular] + 1.8769e-05 prot_P42765 [extracellular] + 1.8769e-05 prot_P55084 [extracellular] → 4-cis-decenoyl-CoA [mitochondria] + acetyl-CoA [mitochondria] | several | - | HADHA and HADHB and ACAA2 | -
(arm) | 4-cis-decenoyl-CoA + FAD → pmet_HMR_3294 | mitochondria | - | ACADVL or ACADM or ACAD9 | -
(No1) | 6.825e-06 prot_P49748 [extracellular] + pmet_HMR_3294 [mitochondria] → 2-trans-4-cis-decadienoyl-CoA [mitochondria] + FADH2 [mitochondria] | several | - | ACADVL | -
(arm) | 2-trans-4-cis-decadienoyl-CoA + NAD+ → pmet_HMR_3296 | mitochondria | - | DECR1 or DECR2 | -
(No1) | 6.4094e-05 prot_Q16698 [extracellular] + pmet_HMR_3296 [mitochondria] → H+ [mitochondria] + NADH [mitochondria] + trans-3-decenoyl-CoA [mitochondria] | several | - | DECR1 | -
(reversible) (arm) | trans-3-decenoyl-CoA → pmet_HMR_3298_REV | mitochondria | - | ECI1 or ECI2 | -
(reversible) (No1) | 1.0175e-05 prot_P42126 [extracellular] + pmet_HMR_3298_REV [mitochondria] → (2E)-decenoyl-CoA [mitochondria] | several | - | ECI1 | -
(arm) | (2E)-decenoyl-CoA → pmet_HMR_3298 | mitochondria | - | ECI1 or ECI2 | -
(No1) | 1.0175e-05 prot_P42126 [extracellular] + pmet_HMR_3298 [mitochondria] → trans-3-decenoyl-CoA [mitochondria] | several | - | ECI1 | -
(No2) | 1.0175e-05 prot_O75521 [extracellular] + pmet_HMR_3298 [mitochondria] → trans-3-decenoyl-CoA [mitochondria] | several | - | ECI2 | -
(reversible) (No2) | 1.0175e-05 prot_O75521 [extracellular] + pmet_HMR_3298_REV [mitochondria] → (2E)-decenoyl-CoA [mitochondria] | several | - | ECI2 | -
(No2) | 6.4094e-05 prot_Q9NUI1 [extracellular] + pmet_HMR_3296 [mitochondria] → H+ [mitochondria] + NADH [mitochondria] + trans-3-decenoyl-CoA [mitochondria] | several | - | DECR2 | -
(No2) | 1.4468e-05 prot_P11310 [extracellular] + pmet_HMR_3294 [mitochondria] → 2-trans-4-cis-decadienoyl-CoA [mitochondria] + FADH2 [mitochondria] | several | - | ACADM | -
(No3) | 2.8637e-08 prot_Q9H845 [extracellular] + pmet_HMR_3294 [mitochondria] → 2-trans-4-cis-decadienoyl-CoA [mitochondria] + FADH2 [mitochondria] | several | - | ACAD9 | -
(No2) | 1.0175e-05 prot_P42126 [extracellular] + pmet_HMR_3288 [mitochondria] → FADH2 [mitochondria] + trans,cis-lauro-2,6-dienoyl-CoA [mitochondria] | several | - | ECI1 | -
(No3) | 1.0175e-05 prot_O75521 [extracellular] + pmet_HMR_3288 [mitochondria] → FADH2 [mitochondria] + trans,cis-lauro-2,6-dienoyl-CoA [mitochondria] | several | - | ECI2 | -
(No2) | 1.4468e-05 prot_P11310 [extracellular] + pmet_HMR_3284 [mitochondria] → FADH2 [mitochondria] + trans-2-cis,cis-5,8-tetradecatrienoyl-CoA [mitochondria] | several | - | ACADM | -
(No3) | 2.8637e-08 prot_Q9H845 [extracellular] + pmet_HMR_3284 [mitochondria] → FADH2 [mitochondria] + trans-2-cis,cis-5,8-tetradecatrienoyl-CoA [mitochondria] | several | - | ACAD9 | -
(No2) | 1.4468e-05 prot_P11310 [extracellular] + pmet_HMR_3280 [mitochondria] → FADH2 [mitochondria] + trans,cis,cis-2,7,10-hexadecatrienoyl-CoA [mitochondria] | several | - | ACADM | -
(No3) | 2.8637e-08 prot_Q9H845 [extracellular] + pmet_HMR_3280 [mitochondria] → FADH2 [mitochondria] + trans,cis,cis-2,7,10-hexadecatrienoyl-CoA [mitochondria] | several | - | ACAD9 | -
(No2) | 1.4468e-05 prot_P11310 [extracellular] + pmet_HMR_3275 [mitochondria] → FADH2 [mitochondria] + trans,cis,cis-2,9,12-octadecatrienoyl-CoA [mitochondria] | several | - | ACADM | -
(No3) | 2.8637e-08 prot_Q9H845 [extracellular] + pmet_HMR_3275 [mitochondria] → FADH2 [mitochondria] + trans,cis,cis-2,9,12-octadecatrienoyl-CoA [mitochondria] | several | - | ACAD9 | -

Subsystem: Beta oxidation of di-unsaturated fatty acids (n-6) (mitochondrial)